Pathway: Metabolic pathways - Mesoterricola sediminis (part 2 of 6)
KEGG pathway msea01100
Organism: Mesoterricola sediminis (Prokaryotes > Bacteria > Acidobacteriota > Mesoterricola)
The steps and any description are KEGG's general ones. This genome's genes are matched to them by orthology.

Adenine ribonucleotide degradation, AMP => Urate (module M00958, complete in this genome):
(3) From the substrate of step 1: AMP <=> Adenosine. AMP + H2O <=> Adenosine + Orthophosphate (R00183, EC 3.1.3.5). Catalysed by 5'-nucleotidase: METESE_06990, METESE_21070; 5'/3'-nucleotidase: surE.
(4) Adenosine <=> Inosine. Adenosine + H2O <=> Inosine + Ammonia (R01560, EC 3.5.4.4). Catalysed by adenosine deaminase: add_2 (METESE_25940).
(5) Inosine <=> Hypoxanthine. Inosine + Orthophosphate <=> Hypoxanthine + alpha-D-Ribose 1-phosphate (R01863, EC 2.4.2.1). Catalysed by purine-nucleoside phosphorylase: punA (METESE_01760); purine-nucleoside phosphorylase: METESE_23380.
(6) Hypoxanthine <=> Xanthine. Hypoxanthine + NAD+ + H2O <=> Xanthine + NADH + H+ (R01768, EC 1.17.1.4). Catalysed by xanthine dehydrogenase molybdenum-binding subunit: METESE_17160; xanthine dehydrogenase FAD-binding subunit: METESE_17170; xanthine dehydrogenase iron-sulfur-binding subunit: METESE_17180.
(7) Xanthine <=> Urate. Xanthine + NAD+ + H2O <=> Urate + NADH + H+ (R02103, EC 1.17.1.4). Catalysed by xanthine dehydrogenase molybdenum-binding subunit: METESE_17160; xanthine dehydrogenase FAD-binding subunit: METESE_17170; xanthine dehydrogenase iron-sulfur-binding subunit: METESE_17180.

Guanine ribonucleotide biosynthesis, IMP => GDP,GTP (module M00050, complete in this genome):
(1) IMP <=> Xanthosine 5'-phosphate. IMP + NAD+ + H2O <=> Xanthosine 5'-phosphate + NADH + H+ (R01130, EC 1.1.1.205). Catalysed by IMP dehydrogenase: guaB (METESE_26510), METESE_27690.
(2) Xanthosine 5'-phosphate <=> GMP. ATP + Xanthosine 5'-phosphate + Ammonia <=> AMP + Diphosphate + GMP (R01230, EC 6.3.5.2). Catalysed by GMP synthase (glutamine-hydrolysing): guaA (METESE_20110). Alternatively: ATP + Xanthosine 5'-phosphate + L-Glutamine + H2O <=> AMP + Diphosphate + GMP + L-Glutamate (R01231, EC 6.3.5.2). Catalysed by GMP synthase (glutamine-hydrolysing): guaA.
(3) GMP <=> GDP. ATP + GMP <=> ADP + GDP (R00332, EC 2.7.4.8). Catalysed by guanylate kinase: METESE_31760.
(4) GDP <=> GTP. ATP + GDP <=> ADP + GTP (R00330, EC 2.7.4.6). Catalysed by nucleoside-diphosphate kinase: ndk (METESE_08550).

Pyrimidine ribonucleotide biosynthesis, UMP => UDP/UTP,CDP/CTP (module M00052, complete in this genome):
(1) UMP <=> UDP. ATP + UMP <=> ADP + UDP (R00158, EC 2.7.4.22). Catalysed by uridylate kinase: pyrH (METESE_38010).
(2) UDP <=> UTP. ATP + UDP <=> ADP + UTP (R00156, EC 2.7.4.6). Catalysed by nucleoside-diphosphate kinase: ndk.
(3) UTP <=> CTP. ATP + UTP + Ammonia <=> ADP + Orthophosphate + CTP (R00571, EC 6.3.4.2). Catalysed by CTP synthase: pyrG (METESE_07120). Alternatively: ATP + UTP + L-Glutamine + H2O <=> ADP + Orthophosphate + CTP + L-Glutamate (R00573, EC 6.3.4.2). Catalysed by CTP synthase: pyrG.
(4) CTP <=> CDP. ATP + CDP <=> ADP + CTP (R00570, EC 2.7.4.6). Catalysed by nucleoside-diphosphate kinase: ndk.

ADP-LDmanHep biosynthesis, sedoheptulose-7P => ADP-LDmanHep (module M00064, complete in this genome):
(1) Sedoheptulose 7-phosphate <=> D-glycero-beta-D-manno-Heptose 7-phosphate (R05645, EC 5.3.1.28). Catalysed by D-sedoheptulose 7-phosphate isomerase: gmhA (METESE_02520), gmhA1 (METESE_34510).
(2) D-glycero-beta-D-manno-Heptose 7-phosphate <=> D-glycero-beta-D-manno-Heptose 1,7-bisphosphate. ATP + D-glycero-beta-D-manno-Heptose 7-phosphate <=> ADP + D-glycero-beta-D-manno-Heptose 1,7-bisphosphate (R05646, EC 2.7.1.167). Catalysed by D-glycero-beta-D-manno-heptose-7-phosphate kinase: METESE_03550.
(3) D-glycero-beta-D-manno-Heptose 1,7-bisphosphate <=> D-glycero-beta-D-manno-Heptose 1-phosphate. D-glycero-beta-D-manno-Heptose 1,7-bisphosphate + H2O <=> D-glycero-beta-D-manno-Heptose 1-phosphate + Orthophosphate (R05647, EC 3.1.3.82). Catalysed by D-glycero-D-manno-heptose 1,7-bisphosphate phosphatase: gmhB (METESE_13300).
(4) D-glycero-beta-D-manno-Heptose 1-phosphate <=> ADP-D-glycero-beta-D-manno-heptose. ATP + D-glycero-beta-D-manno-Heptose 1-phosphate <=> Diphosphate + ADP-D-glycero-beta-D-manno-heptose (R05644, EC 2.7.7.70). Catalysed by D-glycero-beta-D-manno-heptose 1-phosphate adenylyltransferase: METESE_02700.
(5) ADP-D-glycero-beta-D-manno-heptose <=> ADP-L-glycero-beta-D-manno-heptose (R05176, EC 5.1.3.20). Catalysed by ADP-L-glycero-D-manno-heptose 6-epimerase: hldD (METESE_38110).

NAD biosynthesis, aspartate => quinolinate => NAD (module M00115, complete in this genome):
(1) L-Aspartate <=> Iminoaspartate. L-Aspartate + Oxygen <=> Iminoaspartate + Hydrogen peroxide (R00481, EC 1.4.3.16). Catalysed by L-aspartate oxidase: nadB (METESE_15990).
(2) Iminoaspartate <=> Quinolinate. Quinolinate + 2 H2O + Orthophosphate <=> Iminoaspartate + Glycerone phosphate (R04292, EC 2.5.1.72). Catalysed by quinolinate synthase: nadA (METESE_36780).
(3) Quinolinate <=> Nicotinate D-ribonucleotide. Nicotinate D-ribonucleotide + Diphosphate + CO2 <=> Quinolinate + 5-Phospho-alpha-D-ribose 1-diphosphate (R03348, EC 2.4.2.19). Catalysed by nicotinate-nucleotide pyrophosphorylase (carboxylating): METESE_21940.
(4) Nicotinate D-ribonucleotide <=> Deamino-NAD+. ATP + Nicotinate D-ribonucleotide <=> Diphosphate + Deamino-NAD+ (R03005, EC 2.7.7.18). Catalysed by nicotinate-nucleotide adenylyltransferase: METESE_01610.
(5) Deamino-NAD+ <=> NAD+. ATP + Deamino-NAD+ + L-Glutamine + H2O <=> AMP + Diphosphate + NAD+ + L-Glutamate (R00257, EC 6.3.5.1). Catalysed by NAD+ synthase (glutamine-hydrolysing): METESE_11780.

Pentose phosphate pathway, non-oxidative phase, fructose-6P => ribose-5P (module M00007, complete in this genome):
(1) D-Fructose 6-phosphate + D-Glyceraldehyde 3-phosphate <=> D-Erythrose 4-phosphate + D-Xylulose 5-phosphate (R01067, EC 2.2.1.1). Catalysed by transketolase: tkt (METESE_07130).
(2) D-Erythrose 4-phosphate + D-Fructose 6-phosphate <=> Sedoheptulose 7-phosphate + D-Glyceraldehyde 3-phosphate. Sedoheptulose 7-phosphate + D-Glyceraldehyde 3-phosphate <=> D-Erythrose 4-phosphate + D-Fructose 6-phosphate (R08575, EC 2.2.1.2). Catalysed by transaldolase: tal (METESE_37190).
(3) Sedoheptulose 7-phosphate + D-Glyceraldehyde 3-phosphate <=> D-Ribose 5-phosphate + D-Xylulose 5-phosphate (R01641, EC 2.2.1.1). Catalysed by transketolase: tkt.
(4) D-Xylulose 5-phosphate <=> D-Ribulose 5-phosphate. D-Ribulose 5-phosphate <=> D-Xylulose 5-phosphate (R01529, EC 5.1.3.1). Catalysed by ribulose-phosphate 3-epimerase: rpe (METESE_20280).
(5) D-Ribulose 5-phosphate <=> D-Ribose 5-phosphate. D-Ribose 5-phosphate <=> D-Ribulose 5-phosphate (R01056, EC 5.3.1.6). Catalysed by ribose 5-phosphate isomerase B: rpiB (METESE_37560).

Molybdenum cofactor biosynthesis, GTP => molybdenum cofactor (module M00880, complete in this genome):
(1) GTP <=> (8S)-3',8-Cyclo-7,8-dihydroguanosine 5'-triphosphate. GTP + S-Adenosyl-L-methionine + Reduced acceptor <=> (8S)-3',8-Cyclo-7,8-dihydroguanosine 5'-triphosphate + 5'-Deoxyadenosine + L-Methionine + Acceptor (R09394, EC 4.1.99.22). Catalysed by GTP 3',8-cyclase: moaA (METESE_00560).
(2) (8S)-3',8-Cyclo-7,8-dihydroguanosine 5'-triphosphate <=> Precursor Z. (8S)-3',8-Cyclo-7,8-dihydroguanosine 5'-triphosphate + H2O <=> Precursor Z + Diphosphate (R11372, EC 4.6.1.17). Catalysed by cyclic pyranopterin monophosphate synthase: moaC (METESE_01730).
(3) Precursor Z <=> Molybdopterin. Precursor Z + 2 Thiocarboxy-[sulfur-carrier protein] <=> Molybdopterin + 2 Sulfur-carrier protein (R09395, EC 2.8.1.12). Catalysed by molybdopterin synthase catalytic subunit: METESE_23560.
(4) Molybdopterin <=> Adenylated molybdopterin. ATP + Molybdopterin <=> Diphosphate + Adenylated molybdopterin (R09726, EC 2.7.7.75). Catalysed by molybdopterin adenylyltransferase: mogA (METESE_11010).
(5) Adenylated molybdopterin <=> Molybdoenzyme molybdenum cofactor. Adenylated molybdopterin + Molybdate <=> Molybdoenzyme molybdenum cofactor + AMP + H2O (R09735, EC 2.10.1.1). Catalysed by molybdopterin molybdotransferase: moeA (METESE_01210), METESE_11670.

Methionine degradation (module M00035, complete in this genome):
(1) L-Methionine <=> S-Adenosyl-L-methionine. Orthophosphate + Diphosphate + S-Adenosyl-L-methionine <=> ATP + L-Methionine + H2O (R00177, EC 2.5.1.6). Catalysed by S-adenosylmethionine synthetase: metK (METESE_30510).
(2) S-Adenosyl-L-methionine <=> S-Adenosyl-L-homocysteine. S-Adenosyl-L-methionine + DNA cytosine <=> S-Adenosyl-L-homocysteine + 5-Methylcytosine in DNA (R04858, EC 2.1.1.37). Catalysed by DNA (cytosine-5)-methyltransferase 1: METESE_11990, METESE_21210.
(3) S-Adenosyl-L-homocysteine <=> L-Homocysteine. S-Adenosyl-L-homocysteine + H2O <=> Adenosine + L-Homocysteine (R00192, EC 3.13.2.1). Catalysed by adenosylhomocysteinase: ahcY (METESE_21280).
(4) L-Serine + L-Homocysteine <=> L-Cystathionine. L-Serine + L-Homocysteine <=> L-Cystathionine + H2O (R01290, EC 4.2.1.22). Catalysed by cystathionine beta-synthase: METESE_37600.

Adenine ribonucleotide biosynthesis, IMP => ADP,ATP (module M00049, complete in this genome):
(1) IMP <=> N6-(1,2-Dicarboxyethyl)-AMP. GTP + IMP + L-Aspartate <=> GDP + Orthophosphate + N6-(1,2-Dicarboxyethyl)-AMP (R01135, EC 6.3.4.4). Catalysed by adenylosuccinate synthase: purA (METESE_03070).
(2) N6-(1,2-Dicarboxyethyl)-AMP <=> AMP. N6-(1,2-Dicarboxyethyl)-AMP <=> Fumarate + AMP (R01083, EC 4.3.2.2). Catalysed by adenylosuccinate lyase: METESE_00100.
(3) AMP <=> ADP. ATP + AMP <=> 2 ADP (R00127, EC 2.7.4.3). Catalysed by adenylate kinase: adk_1 (METESE_02970), adk_2 (METESE_26260).
(4) ADP <=> ATP. ATP + NDP <=> ADP + Nucleoside triphosphate (R00331, EC 2.7.4.6). Catalysed by nucleoside-diphosphate kinase: ndk.

CMP-KDO biosynthesis, ribulose-5P => CMP-KDO (module M00063, complete in this genome):
(1) D-Ribulose 5-phosphate <=> D-Arabinose 5-phosphate. D-Arabinose 5-phosphate <=> D-Ribulose 5-phosphate (R01530, EC 5.3.1.13). Catalysed by arabinose-5-phosphate isomerase: kdsD (METESE_19820).
(2) D-Arabinose 5-phosphate <=> 3-Deoxy-D-manno-octulosonate 8-phosphate. 3-Deoxy-D-manno-octulosonate 8-phosphate + Orthophosphate <=> Phosphoenolpyruvate + D-Arabinose 5-phosphate + H2O (R03254, EC 2.5.1.55). Catalysed by 2-dehydro-3-deoxyphosphooctonate aldolase (KDO 8-P synthase): kdsA (METESE_00640).
(3) 3-Deoxy-D-manno-octulosonate 8-phosphate <=> 3-Deoxy-D-manno-octulosonate. 3-Deoxy-D-manno-octulosonate 8-phosphate + H2O <=> 3-Deoxy-D-manno-octulosonate + Orthophosphate (R03350, EC 3.1.3.45). Catalysed by 3-deoxy-D-manno-octulosonate 8-phosphate phosphatase (KDO 8-P phosphatase): METESE_03310.
(4) 3-Deoxy-D-manno-octulosonate <=> CMP-3-deoxy-D-manno-octulosonate. CTP + 3-Deoxy-D-manno-octulosonate <=> Diphosphate + CMP-3-deoxy-D-manno-octulosonate (R03351, EC 2.7.7.38). Catalysed by 3-deoxy-manno-octulosonate cytidylyltransferase (CMP-KDO synthetase): kdsB (METESE_15860).

Glycine cleavage system (module M00621, complete in this genome):
(1) Glycine + Lipoylprotein <=> [Protein]-S8-aminomethyldihydrolipoyllysine + CO2 (R03425, EC 1.4.4.2). Catalysed by glycine cleavage system P protein (glycine dehydrogenase) subunit 1: gcvPA (METESE_38340); glycine cleavage system P protein (glycine dehydrogenase) subunit 2: gcvPB (METESE_38330).
(2) [Protein]-S8-aminomethyldihydrolipoyllysine + Tetrahydrofolate <=> Dihydrolipoylprotein + 5,10-Methylenetetrahydrofolate + Ammonia (R04125, EC 2.1.2.10). Catalysed by glycine cleavage system T protein (aminomethyltransferase): METESE_13340.
(3) Dihydrolipoylprotein <=> Lipoylprotein. Dihydrolipoylprotein + NAD+ <=> Lipoylprotein + NADH + H+ (R03815, EC 1.8.1.4). Catalysed by dihydrolipoyl dehydrogenase: METESE_35790.
(4) From the substrate of step 2: Glycine + Tetrahydrofolate <=> Ammonia + 5,10-Methylenetetrahydrofolate. Glycine + Tetrahydrofolate + NAD+ <=> 5,10-Methylenetetrahydrofolate + Ammonia + CO2 + NADH + H+ (R01221, EC 1.4.1.27). Catalysed by glycine cleavage system P protein (glycine dehydrogenase) subunit 1: gcvPA; glycine cleavage system P protein (glycine dehydrogenase) subunit 2: gcvPB; dihydrolipoyl dehydrogenase: METESE_35790; glycine cleavage system T protein (aminomethyltransferase): METESE_13340; glycine cleavage system H protein: gcvH (METESE_13350).

Leucine biosynthesis, 2-oxoisovalerate => 2-oxoisocaproate (module M00432, complete in this genome):
(1) 3-Methyl-2-oxobutanoic acid + Acetyl-CoA <=> alpha-Isopropylmalate. alpha-Isopropylmalate + CoA <=> Acetyl-CoA + 3-Methyl-2-oxobutanoic acid + H2O (R01213, EC 2.3.3.13). Catalysed by 2-isopropylmalate synthase: leuA (METESE_34660).
(2) alpha-Isopropylmalate => (2R,3S)-3-Isopropylmalate. alpha-Isopropylmalate <=> 2-Isopropylmaleate + H2O (R03968, EC 4.2.1.33). Catalysed by 3-isopropylmalate/(R)-2-methylmalate dehydratase large subunit: METESE_02280, leuC_1 (METESE_10180), leuC_2 (METESE_34720); 3-isopropylmalate/(R)-2-methylmalate dehydratase small subunit: METESE_02290, leuD_1 (METESE_10170), leuD_2 (METESE_34710). Then: (2R,3S)-3-Isopropylmalate <=> 2-Isopropylmaleate + H2O (R04001, EC 4.2.1.33). Catalysed by 3-isopropylmalate/(R)-2-methylmalate dehydratase large subunit: METESE_02280, leuC_1, leuC_2; 3-isopropylmalate/(R)-2-methylmalate dehydratase small subunit: METESE_02290, leuD_1, leuD_2.
(3) (2R,3S)-3-Isopropylmalate <=> 4-Methyl-2-oxopentanoate. (2R,3S)-3-Isopropylmalate + NAD+ <=> (2S)-2-Isopropyl-3-oxosuccinate + NADH + H+ (R04426, EC 1.1.1.85). Catalysed by 3-isopropylmalate dehydrogenase: leuB (METESE_34730). Then: 4-Methyl-2-oxopentanoate + CO2 <=> (2S)-2-Isopropyl-3-oxosuccinate (R01652). Non-enzymatic.

Fatty acid biosynthesis, initiation (module M00082, complete in this genome):
(1) Acetyl-CoA <=> Malonyl-CoA. ATP + Acetyl-CoA + HCO3- <=> ADP + Orthophosphate + Malonyl-CoA (R00742, EC 6.4.1.2). Catalysed by acetyl-CoA carboxylase, biotin carboxylase subunit: METESE_04160, accC (METESE_07280), METESE_14550; acetyl-CoA carboxylase carboxyl transferase subunit alpha: accA (METESE_19560); acetyl-CoA carboxylase carboxyl transferase subunit beta: accD (METESE_37920); acetyl-CoA carboxylase biotin carboxyl carrier protein: METESE_07290; acetyl-CoA/propionyl-CoA carboxylase carboxyl transferase subunit: METESE_10920.
(2) Malonyl-CoA <=> Malonyl-[acyl-carrier protein]. Malonyl-CoA + Acyl-carrier protein <=> CoA + Malonyl-[acyl-carrier protein] (R01626, EC 2.3.1.39). Catalysed by [acyl-carrier-protein] S-malonyltransferase: fabD-2 (METESE_06590).
(3) From the substrate of step 1: Acetyl-CoA <=> Acetyl-[acyl-carrier protein]. Reaction R01624. No gene is listed for this step.
(4) Acetyl-[acyl-carrier protein] + Malonyl-[acyl-carrier protein] <=> Acetoacetyl-[acp]. Reaction R04355 (fabF, METESE_26560), as in step 1 of module M00083.
- Alternative to steps 3-4: Acetyl-CoA + Malonyl-[acyl-carrier protein] <=> Acetoacetyl-[acp]. Acetyl-CoA + Malonyl-[acyl-carrier protein] <=> Acetoacetyl-[acp] + CoA + CO2 (R10707, EC 2.3.1.180). Catalysed by 3-oxoacyl-[acyl-carrier-protein] synthase III: METESE_15870, fabH_1 (METESE_24900), fabH_2 (METESE_24940), METESE_36410.

Pyruvate oxidation, pyruvate => acetyl-CoA (module M00307, complete in this genome):
(1) Pyruvate + Thiamin diphosphate => 2-(alpha-Hydroxyethyl)thiamine diphosphate. Pyruvate + Thiamin diphosphate <=> 2-(alpha-Hydroxyethyl)thiamine diphosphate + CO2 (R00014, EC 1.2.4.1, 2.2.1.6, 4.1.1.1). Catalysed by pyruvate dehydrogenase E1 component subunit beta: METESE_34940; pyruvate decarboxylase: METESE_05800; acetolactate synthase I/II/III large subunit: METESE_01920, ilvB; acetolactate synthase I/III small subunit: METESE_34680.
(2) 2-(alpha-Hydroxyethyl)thiamine diphosphate + Enzyme N6-(lipoyl)lysine <=> [Dihydrolipoyllysine-residue acetyltransferase] S-acetyldihydrolipoyllysine + Thiamin diphosphate (R03270, EC 1.2.4.1). Catalysed by pyruvate dehydrogenase E1 component subunit beta: METESE_34940.
(3) [Dihydrolipoyllysine-residue acetyltransferase] S-acetyldihydrolipoyllysine => Acetyl-CoA + Enzyme N6-(dihydrolipoyl)lysine. Reaction R02569. No gene is listed for this step.
- Alternative to steps 1-3: Pyruvate <=> Acetyl-CoA. Pyruvate + CoA + NAD+ <=> Acetyl-CoA + CO2 + NADH + H+ (R00209, EC 1.2.1.104). Catalysed by pyruvate dehydrogenase E1 component subunit beta: METESE_34940; dihydrolipoyl dehydrogenase: METESE_35790. Alternatively: 2 Reduced ferredoxin + Acetyl-CoA + CO2 + 2 H+ <=> 2 Oxidized ferredoxin + Pyruvate + CoA (R01196, EC 1.2.7.1, 1.2.7.11). Catalysed by 2-oxoglutarate/2-oxoacid ferredoxin oxidoreductase subunit alpha: METESE_17420, METESE_22530, METESE_27940; 2-oxoglutarate/2-oxoacid ferredoxin oxidoreductase subunit beta: METESE_17410, METESE_22540; pyruvate-ferredoxin/flavodoxin oxidoreductase: nifJ (METESE_26490). Alternatively: Pyruvate + CoA + Oxidized flavodoxin <=> Acetyl-CoA + CO2 + Reduced flavodoxin (R10866, EC 1.2.8.1). Catalysed by pyruvate-ferredoxin/flavodoxin oxidoreductase: nifJ.
(4) Enzyme N6-(dihydrolipoyl)lysine <=> Enzyme N6-(lipoyl)lysine. Reaction R07618 (METESE_35790), as in step 6 of module M00009.

Glycogen biosynthesis, glucose-1P => glycogen/starch (module M00854, complete in this genome):
(1) D-Glucose 1-phosphate <=> UDP-glucose. UTP + D-Glucose 1-phosphate <=> Diphosphate + UDP-glucose (R00289, EC 2.7.7.9). Catalysed by UTP--glucose-1-phosphate uridylyltransferase: METESE_37090.
(2) UDP-glucose <=> Amylose. Reaction R00292. No gene is listed for this step.
(3) From the substrate of step 1: D-Glucose 1-phosphate <=> ADP-glucose. ATP + D-Glucose 1-phosphate <=> Diphosphate + ADP-glucose (R00948, EC 2.7.7.27). Catalysed by glucose-1-phosphate adenylyltransferase: glgC_1 (METESE_15640), glgC_2 (METESE_36240).
(4) ADP-glucose <=> Amylose. ADP-glucose + Amylose <=> ADP + Amylose (R02421, EC 2.4.1.21). Catalysed by starch synthase: glgA (METESE_15650).
(5) Amylose <=> Starch (R02110, EC 2.4.1.18). Catalysed by 1,4-alpha-glucan branching enzyme: glgB (METESE_15700).

Lipoic acid biosynthesis, plants and bacteria, octanoyl-ACP => dihydrolipoyl-E2/H (module M00881, complete in this genome):
(1) Octanoyl-[acp] <=> [Lipoyl-carrier protein E2]-N6-octanoyl-L-lysine. Octanoyl-[acp] + Lipoyl-carrier protein E2 <=> [Lipoyl-carrier protein E2]-N6-octanoyl-L-lysine + Acyl-carrier protein (R12427, EC 2.3.1.181). Catalysed by lipoyl(octanoyl) transferase: METESE_15340.
(2) [Lipoyl-carrier protein E2]-N6-octanoyl-L-lysine <=> Enzyme N6-(dihydrolipoyl)lysine. [Lipoyl-carrier protein E2]-N6-octanoyl-L-lysine + [Fe-S] cluster scaffold protein carrying a [4Fe-4S]2+ cluster + 2 S-Adenosyl-L-methionine + 2 Reduced [2Fe-2S] ferredoxin + 8 H+ <=> Enzyme N6-(dihydrolipoyl)lysine + [Fe-S] cluster scaffold protein + 2 Hydrogen sulfide + 4 Fe2+ + 2 L-Methionine + 2 5'-Deoxyadenosine + 2 Oxidized [2Fe-2S] ferredoxin (R12423, EC 2.8.1.8). Catalysed by lipoyl synthase: lipA2 (METESE_00360), lipA (METESE_26160).
(3) From the substrate of step 1: Octanoyl-[acp] <=> [Glycine cleavage system H]-N6-octanoyl-L-lysine. Octanoyl-[acp] + Glycine cleavage system H <=> [Glycine cleavage system H]-N6-octanoyl-L-lysine + Acyl-carrier protein (R12428, EC 2.3.1.181). Catalysed by lipoyl(octanoyl) transferase: METESE_15340.
(4) [Glycine cleavage system H]-N6-octanoyl-L-lysine <=> Dihydrolipoylprotein. [Glycine cleavage system H]-N6-octanoyl-L-lysine + [Fe-S] cluster scaffold protein carrying a [4Fe-4S]2+ cluster + 2 S-Adenosyl-L-methionine + 2 Reduced [2Fe-2S] ferredoxin + 8 H+ <=> Dihydrolipoylprotein + [Fe-S] cluster scaffold protein + 2 Hydrogen sulfide + 4 Fe2+ + 2 L-Methionine + 2 5'-Deoxyadenosine + 2 Oxidized [2Fe-2S] ferredoxin (R12424, EC 2.8.1.8). Catalysed by lipoyl synthase: lipA2, lipA.

Proline metabolism (module M00972, complete in this genome):
(1) L-Ornithine <=> L-Glutamate 5-semialdehyde. L-Ornithine + 2-Oxoglutarate <=> L-Glutamate 5-semialdehyde + L-Glutamate (R00667, EC 2.6.1.13). Catalysed by ornithine--oxo-acid transaminase: rocD (METESE_19870).
(2) L-Glutamate 5-semialdehyde <=> (S)-1-Pyrroline-5-carboxylate. L-Glutamate 5-semialdehyde <=> (S)-1-Pyrroline-5-carboxylate + H2O (R03314). Non-enzymatic.
(3) (S)-1-Pyrroline-5-carboxylate <=> L-Proline. L-Proline + NAD+ <=> (S)-1-Pyrroline-5-carboxylate + NADH + H+ (R01248, EC 1.5.1.2). Catalysed by pyrroline-5-carboxylate reductase: proC (METESE_35490). Alternatively: L-Proline + NADP+ <=> (S)-1-Pyrroline-5-carboxylate + NADPH + H+ (R01251, EC 1.5.1.2). Catalysed by pyrroline-5-carboxylate reductase: proC.
(4) L-Proline <=> (S)-1-Pyrroline-5-carboxylate. L-Proline + Quinone <=> (S)-1-Pyrroline-5-carboxylate + Hydroquinone (R01253, EC 1.5.5.2). Catalysed by proline dehydrogenase: putA (METESE_08670).

Guanine ribonucleotide degradation, GMP => Urate (module M00959, complete in this genome):
(1) GMP <=> Guanosine. GMP + H2O <=> Guanosine + Orthophosphate (R01227, EC 3.1.3.5). Catalysed by 5'-nucleotidase: METESE_06990, METESE_21070; 5'/3'-nucleotidase: surE.
(2) Guanosine <=> Guanine. Guanosine + Orthophosphate <=> Guanine + alpha-D-Ribose 1-phosphate (R02147, EC 2.4.2.1). Catalysed by purine-nucleoside phosphorylase: punA; purine-nucleoside phosphorylase: METESE_23380.
(3) Guanine <=> Xanthine. Guanine + H2O <=> Xanthine + Ammonia (R01676, EC 3.5.4.3). Catalysed by guanine deaminase: METESE_32100.
(4) Xanthine <=> Urate. Reaction R02103 (METESE_17160, METESE_17170, METESE_17180), as in step 7 of module M00958.

Thiamine salvage pathway, HMP/HET => TMP (module M00899, complete in this genome):
(1) 5-(2-Hydroxyethyl)-4-methylthiazole <=> 4-Methyl-5-(2-phosphooxyethyl)thiazole. ATP + 5-(2-Hydroxyethyl)-4-methylthiazole <=> ADP + 4-Methyl-5-(2-phosphooxyethyl)thiazole (R04448, EC 2.7.1.50). Catalysed by hydroxyethylthiazole kinase: thiM (METESE_30890).
(2) New starting compound: 4-Amino-5-hydroxymethyl-2-methylpyrimidine <=> 4-Amino-2-methyl-5-(phosphooxymethyl)pyrimidine. ATP + 4-Amino-5-hydroxymethyl-2-methylpyrimidine <=> ADP + 4-Amino-2-methyl-5-(phosphooxymethyl)pyrimidine (R03471, EC 2.7.1.49). Catalysed by hydroxymethylpyrimidine/phosphomethylpyrimidine kinase: thiD (METESE_11730).
(3) 4-Amino-2-methyl-5-(phosphooxymethyl)pyrimidine <=> 4-Amino-5-hydroxymethyl-2-methylpyrimidine diphosphate. ATP + 4-Amino-2-methyl-5-(phosphooxymethyl)pyrimidine <=> ADP + 4-Amino-5-hydroxymethyl-2-methylpyrimidine diphosphate (R04509, EC 2.7.4.7). Catalysed by hydroxymethylpyrimidine/phosphomethylpyrimidine kinase: thiD.
(4) 4-Amino-5-hydroxymethyl-2-methylpyrimidine diphosphate + 4-Methyl-5-(2-phosphooxyethyl)thiazole <=> Thiamin monophosphate. 4-Amino-5-hydroxymethyl-2-methylpyrimidine diphosphate + 4-Methyl-5-(2-phosphooxyethyl)thiazole <=> Diphosphate + Thiamin monophosphate (R03223, EC 2.5.1.3). Catalysed by thiamine-phosphate pyrophosphorylase: METESE_22080, thiE-2 (METESE_30900), METESE_34550.

Proline biosynthesis, glutamate => proline (module M00015, complete in this genome):
(1) L-Glutamate <=> L-Glutamyl 5-phosphate. ATP + L-Glutamate <=> ADP + L-Glutamyl 5-phosphate (R00239, EC 2.7.2.11). Catalysed by glutamate 5-kinase: METESE_31430.
(2) L-Glutamyl 5-phosphate <=> L-Glutamate 5-semialdehyde. L-Glutamate 5-semialdehyde + Orthophosphate + NADP+ <=> L-Glutamyl 5-phosphate + NADPH + H+ (R03313, EC 1.2.1.41). Catalysed by glutamate-5-semialdehyde dehydrogenase: proA (METESE_31440).
(3) L-Glutamate 5-semialdehyde <=> (S)-1-Pyrroline-5-carboxylate. L-Glutamate 5-semialdehyde <=> (S)-1-Pyrroline-5-carboxylate + H2O (R03314). Non-enzymatic.
(4) (S)-1-Pyrroline-5-carboxylate <=> L-Proline. Reaction R01251 (proC), as in step 3 of module M00972.

Phosphatidylethanolamine (PE) biosynthesis, PA => PS => PE (module M00093, complete in this genome):
(1) Phosphatidate <=> CDP-diacylglycerol. CTP + Phosphatidate <=> Diphosphate + CDP-diacylglycerol (R01799, EC 2.7.7.41). Catalysed by phosphatidate cytidylyltransferase: METESE_34370.
(2) CDP-diacylglycerol <=> Phosphatidylserine. CDP-diacylglycerol + L-Serine <=> CMP + Phosphatidylserine (R01800, EC 2.7.8.8). Catalysed by CDP-diacylglycerol---serine O-phosphatidyltransferase: pssA (METESE_37130).
(3) Phosphatidylserine <=> Phosphatidylethanolamine. Phosphatidylserine <=> Phosphatidylethanolamine + CO2 (R02055, EC 4.1.1.65). Catalysed by phosphatidylserine decarboxylase: psd (METESE_33940).

Arginine biosynthesis, ornithine => arginine (module M00844, complete in this genome):
(1) Carbamoyl phosphate + L-Ornithine <=> L-Citrulline. Carbamoyl phosphate + L-Ornithine <=> Orthophosphate + L-Citrulline (R01398, EC 2.1.3.3). Catalysed by ornithine carbamoyltransferase: argF (METESE_37960).
(2) L-Citrulline + L-Aspartate <=> N-(L-Arginino)succinate. ATP + L-Citrulline + L-Aspartate <=> AMP + Diphosphate + N-(L-Arginino)succinate (R01954, EC 6.3.4.5). Catalysed by argininosuccinate synthase: argG (METESE_28840).
(3) N-(L-Arginino)succinate <=> L-Arginine + Fumarate. N-(L-Arginino)succinate <=> Fumarate + L-Arginine (R01086, EC 4.3.2.1). Catalysed by argininosuccinate lyase: argH (METESE_28850).

GDP-D-Rha biosynthesis, GDP-Man => GDP-D-Rha (module M01018, complete in this genome):
(1) GDP-mannose <=> GDP-4-dehydro-6-deoxy-D-mannose. GDP-mannose <=> GDP-4-dehydro-6-deoxy-D-mannose + H2O (R00888, EC 4.2.1.47). Catalysed by GDPmannose 4,6-dehydratase: METESE_02540.
(2) GDP-4-dehydro-6-deoxy-D-mannose <=> GDP-6-deoxy-D-mannose. GDP-6-deoxy-D-mannose + NAD+ <=> GDP-4-dehydro-6-deoxy-D-mannose + NADH + H+ (R03397, EC 1.1.1.281). Catalysed by GDP-4-dehydro-6-deoxy-D-mannose reductase: METESE_02540. Alternatively: GDP-6-deoxy-D-mannose + NADP+ <=> GDP-4-dehydro-6-deoxy-D-mannose + NADPH + H+ (R03399, EC 1.1.1.281). Catalysed by GDP-4-dehydro-6-deoxy-D-mannose reductase: METESE_02540.

Cysteine biosynthesis, serine => cysteine (module M00021, complete in this genome):
(1) L-Serine <=> O-Acetyl-L-serine. L-Serine + Acetyl-CoA <=> O-Acetyl-L-serine + CoA (R00586, EC 2.3.1.30). Catalysed by serine O-acetyltransferase: METESE_08270.
(2) O-Acetyl-L-serine + Hydrogen sulfide <=> L-Cysteine. O-Acetyl-L-serine + Hydrogen sulfide <=> L-Cysteine + Acetate (R00897, EC 2.5.1.47). Catalysed by cysteine synthase: METESE_22700, METESE_35190.

Phosphate acetyltransferase-acetate kinase pathway, acetyl-CoA => acetate (module M00579, complete in this genome):
(1) Acetyl-CoA <=> Acetyl phosphate. Acetyl-CoA + Orthophosphate <=> CoA + Acetyl phosphate (R00230, EC 2.3.1.8). Catalysed by phosphate acetyltransferase: pta (METESE_06200).
(2) Acetyl phosphate <=> Acetate. ATP + Acetate <=> ADP + Acetyl phosphate (R00315, EC 2.7.2.1). Catalysed by acetate kinase: ackA (METESE_07700), METESE_08440.

Reductive pentose phosphate cycle (Calvin cycle) (module M00165, partly present):
(1) CO2 + D-Ribulose 1,5-bisphosphate <=> 3-Phospho-D-glycerate. Reaction R00024. No gene is listed for this step.
(2) 3-Phospho-D-glycerate <=> 3-Phospho-D-glyceroyl phosphate. Reaction R01512 (METESE_16060), as in step 7 of module M00001.
(3) 3-Phospho-D-glyceroyl phosphate <=> D-Glyceraldehyde 3-phosphate. Reaction R01061 (gap, gapA_1, gapA_2), as in step 6 of module M00001.
(4) D-Glyceraldehyde 3-phosphate <=> Glycerone phosphate. Reaction R01015 (tpi), as in step 5 of module M00001.
(5) D-Glyceraldehyde 3-phosphate + Glycerone phosphate <=> D-Fructose 1,6-bisphosphate. Reaction R01068 (fba, METESE_14260), as in step 4 of module M00001.
(6) D-Fructose 1,6-bisphosphate <=> D-Fructose 6-phosphate. Reaction R00762 (glpX), as in step 8 of module M00003.
(7) D-Fructose 6-phosphate + D-Glyceraldehyde 3-phosphate <=> D-Erythrose 4-phosphate + D-Xylulose 5-phosphate. Reaction R01067 (tkt), as in step 1 of module M00007.
(8) D-Erythrose 4-phosphate + Glycerone phosphate <=> Sedoheptulose 1,7-bisphosphate. Sedoheptulose 1,7-bisphosphate <=> Glycerone phosphate + D-Erythrose 4-phosphate (R01829, EC 4.1.2.13). Catalysed by fructose-bisphosphate aldolase, class II: fba; fructose-bisphosphate aldolase, class I: METESE_14260.
(9) From the product of step 7: D-Erythrose 4-phosphate + D-Fructose 6-phosphate <=> Sedoheptulose 7-phosphate + D-Glyceraldehyde 3-phosphate. Reaction R08575 (tal), as in step 2 of module M00007.
(10) From the product of step 8: Sedoheptulose 1,7-bisphosphate <=> Sedoheptulose 7-phosphate. Sedoheptulose 1,7-bisphosphate + H2O <=> Sedoheptulose 7-phosphate + Orthophosphate (R01845, EC 3.1.3.11, 3.1.3.37). Catalysed by fructose-1,6-bisphosphatase II / sedoheptulose-1,7-bisphosphatase: glpX.
(11) Sedoheptulose 7-phosphate + D-Glyceraldehyde 3-phosphate <=> D-Ribose 5-phosphate + D-Xylulose 5-phosphate. Reaction R01641 (tkt), as in step 3 of module M00007.
(12) D-Ribose 5-phosphate <=> D-Ribulose 5-phosphate. Reaction R01056 (rpiB), as in step 5 of module M00007.
(13) From the product of step 11: D-Xylulose 5-phosphate <=> D-Ribulose 5-phosphate. Reaction R01529 (rpe), as in step 4 of module M00007.
(14) D-Ribulose 5-phosphate <=> D-Ribulose 1,5-bisphosphate. Reaction R01523. No gene is listed for this step.

Reductive citrate cycle (Arnon-Buchanan cycle) (module M00173, partly present):
(1) Acetyl-CoA <=> Pyruvate. Reaction R01196 (METESE_17420, METESE_22530, METESE_27940, METESE_17410, METESE_22540, nifJ), as in the alternative to steps 1-3 of module M00307. Alternatively: Reaction R10866 (nifJ), as in the alternative to steps 1-3 of module M00307.
(2) Pyruvate <=> Phosphoenolpyruvate. ATP + Pyruvate + Orthophosphate <=> AMP + Phosphoenolpyruvate + Diphosphate (R00206, EC 2.7.9.1). Catalysed by pyruvate, orthophosphate dikinase: ppdK (METESE_23350).
(3) Phosphoenolpyruvate <=> Oxaloacetate. Reaction R00345. No gene is listed for this step.
- Alternative to steps 2-3: Pyruvate <=> Oxaloacetate. ATP + Pyruvate + HCO3- <=> ADP + Orthophosphate + Oxaloacetate (R00344, EC 6.4.1.1). Catalysed by pyruvate carboxylase subunit B: METESE_10940.
(4) Oxaloacetate <=> (S)-Malate. Reaction R00342. No gene is listed for this step.
(5) (S)-Malate <=> Fumarate. Reaction R01082 (METESE_21620, METESE_21610), as in step 9 of module M00009.
(6) Fumarate <=> Succinate. Reaction R02164 (sdhA, METESE_19320, METESE_19340), as in step 8 of module M00009.
(7) Succinate <=> Succinyl-CoA. Reaction R00405 (sucD, sucC), as in step 7 of module M00009.
(8) Succinyl-CoA <=> 2-Oxoglutarate. Reaction R01197 (METESE_17420, METESE_22530, METESE_27940, METESE_17410, METESE_22540, METESE_17430, METESE_17400), as in the alternative to steps 4-5 of module M00009.
(9) 2-Oxoglutarate <=> Isocitrate. Reaction R00267 (icd), as in step 3 of module M00009.
(10) Isocitrate <=> cis-Aconitate. Reaction R01900 (acnB), as in step 2 of module M00009.
(11) cis-Aconitate <=> Citrate. Reaction R01325 (acnB), as in step 2 of module M00009.
(12) Citrate <=> (3S)-Citryl-CoA. Reaction R01322. No gene is listed for this step.
(13) (3S)-Citryl-CoA <=> Oxaloacetate + Acetyl-CoA. Reaction R00354. No gene is listed for this step.

De novo purine biosynthesis, PRPP + glutamine => IMP (module M00048, partly present):
(1) 5-Phospho-alpha-D-ribose 1-diphosphate + L-Glutamine <=> 5-Phosphoribosylamine. 5-Phosphoribosylamine + Diphosphate + L-Glutamate <=> L-Glutamine + 5-Phospho-alpha-D-ribose 1-diphosphate + H2O (R01072, EC 2.4.2.14). Catalysed by amidophosphoribosyltransferase: purF (METESE_24590).
(2) 5-Phosphoribosylamine <=> 5'-Phosphoribosylglycinamide. ATP + 5-Phosphoribosylamine + Glycine <=> ADP + Orthophosphate + 5'-Phosphoribosylglycinamide (R04144, EC 6.3.4.13). Catalysed by phosphoribosylamine---glycine ligase: purD (METESE_16840).
(3) 5'-Phosphoribosylglycinamide <=> 5'-Phosphoribosyl-N-formylglycinamide. 10-Formyltetrahydrofolate + 5'-Phosphoribosylglycinamide <=> Tetrahydrofolate + 5'-Phosphoribosyl-N-formylglycinamide (R04325, EC 2.1.2.2). Catalysed by phosphoribosylglycinamide formyltransferase 1: purN (METESE_14420).
(4) 5'-Phosphoribosyl-N-formylglycinamide <=> 2-(Formamido)-N1-(5'-phosphoribosyl)acetamidine. ATP + 5'-Phosphoribosyl-N-formylglycinamide + L-Glutamine + H2O <=> ADP + Orthophosphate + 2-(Formamido)-N1-(5'-phosphoribosyl)acetamidine + L-Glutamate (R04463, EC 6.3.5.3). Catalysed by phosphoribosylformylglycinamidine synthase: purQ_purL (METESE_05060).
(5) 2-(Formamido)-N1-(5'-phosphoribosyl)acetamidine <=> Aminoimidazole ribotide. ATP + 2-(Formamido)-N1-(5'-phosphoribosyl)acetamidine <=> ADP + Orthophosphate + Aminoimidazole ribotide (R04208, EC 6.3.3.1). Catalysed by phosphoribosylformylglycinamidine cyclo-ligase: purM (METESE_09100).
(6) Aminoimidazole ribotide <=> 5-Carboxyamino-1-(5-phospho-D-ribosyl)imidazole. Reaction R07404. No gene is listed for this step.
(7) 5-Carboxyamino-1-(5-phospho-D-ribosyl)imidazole <=> 1-(5-Phospho-D-ribosyl)-5-amino-4-imidazolecarboxylate (R07405, EC 5.4.99.18). Catalysed by 5-(carboxyamino)imidazole ribonucleotide mutase: purE (METESE_15350).
(8) 1-(5-Phospho-D-ribosyl)-5-amino-4-imidazolecarboxylate <=> 1-(5'-Phosphoribosyl)-5-amino-4-(N-succinocarboxamide)-imidazole. ATP + 1-(5-Phospho-D-ribosyl)-5-amino-4-imidazolecarboxylate + L-Aspartate <=> ADP + Orthophosphate + 1-(5'-Phosphoribosyl)-5-amino-4-(N-succinocarboxamide)-imidazole (R04591, EC 6.3.2.6). Catalysed by phosphoribosylaminoimidazole-succinocarboxamide synthase: purC (METESE_03150).
(9) 1-(5'-Phosphoribosyl)-5-amino-4-(N-succinocarboxamide)-imidazole <=> 1-(5'-Phosphoribosyl)-5-amino-4-imidazolecarboxamide. 1-(5'-Phosphoribosyl)-5-amino-4-(N-succinocarboxamide)-imidazole <=> Fumarate + 1-(5'-Phosphoribosyl)-5-amino-4-imidazolecarboxamide (R04559, EC 4.3.2.2). Catalysed by adenylosuccinate lyase: METESE_00100.
(10) 1-(5'-Phosphoribosyl)-5-amino-4-imidazolecarboxamide <=> 1-(5'-Phosphoribosyl)-5-formamido-4-imidazolecarboxamide. 10-Formyltetrahydrofolate + 1-(5'-Phosphoribosyl)-5-amino-4-imidazolecarboxamide <=> Tetrahydrofolate + 1-(5'-Phosphoribosyl)-5-formamido-4-imidazolecarboxamide (R04560, EC 2.1.2.3). Catalysed by phosphoribosylaminoimidazolecarboxamide formyltransferase / IMP cyclohydrolase: purH (METESE_35850).
(11) 1-(5'-Phosphoribosyl)-5-formamido-4-imidazolecarboxamide <=> IMP. IMP + H2O <=> 1-(5'-Phosphoribosyl)-5-formamido-4-imidazolecarboxamide (R01127, EC 3.5.4.10). Catalysed by phosphoribosylaminoimidazolecarboxamide formyltransferase / IMP cyclohydrolase: purH.

Heme biosynthesis, plants and bacteria, glutamate => heme (module M00121, partly present):
(1) L-Glutamate <=> L-Glutamyl-tRNA(Glu). tRNA(Glu) + L-Glutamate + ATP <=> L-Glutamyl-tRNA(Glu) + Diphosphate + AMP (R05578, EC 6.1.1.17). Catalysed by glutamyl-tRNA synthetase: gltX (METESE_36210).
(2) L-Glutamyl-tRNA(Glu) <=> (S)-4-Amino-5-oxopentanoate. L-Glutamyl-tRNA(Glu) + NADPH + H+ <=> (S)-4-Amino-5-oxopentanoate + tRNA(Glu) + NADP+ (R04109, EC 1.2.1.70). Catalysed by glutamyl-tRNA reductase: METESE_28180.
(3) (S)-4-Amino-5-oxopentanoate <=> 5-Aminolevulinate. 5-Aminolevulinate <=> (S)-4-Amino-5-oxopentanoate (R02272, EC 5.4.3.8). Catalysed by glutamate-1-semialdehyde 2,1-aminomutase: hemL (METESE_28140).
(4) 5-Aminolevulinate <=> Porphobilinogen. 2 5-Aminolevulinate <=> Porphobilinogen + 2 H2O (R00036, EC 4.2.1.24). Catalysed by porphobilinogen synthase: METESE_28150.
(5) Porphobilinogen <=> Hydroxymethylbilane. 4 Porphobilinogen + H2O <=> Hydroxymethylbilane + 4 Ammonia (R00084, EC 2.5.1.61). Catalysed by hydroxymethylbilane synthase: hemC (METESE_28170).
(6) Hydroxymethylbilane <=> Uroporphyrinogen III. Reaction R03165. No gene is listed for this step.
(7) Uroporphyrinogen III <=> Coproporphyrinogen III. Uroporphyrinogen III <=> Coproporphyrinogen III + 4 CO2 (R03197, EC 4.1.1.37). Catalysed by uroporphyrinogen decarboxylase: hemE (METESE_28130).
(8) Coproporphyrinogen III <=> Protoporphyrinogen IX. Coproporphyrinogen III + 2 S-Adenosyl-L-methionine <=> Protoporphyrinogen IX + 2 CO2 + 2 L-Methionine + 2 5'-Deoxyadenosine (R06895, EC 1.3.98.3). Catalysed by oxygen-independent coproporphyrinogen III oxidase: hemN_1 (METESE_28120).
(9) Protoporphyrinogen IX <=> Protoporphyrin. Protoporphyrinogen IX + 3 Oxygen <=> Protoporphyrin + 3 Hydrogen peroxide (R03222, EC 1.3.3.4). Catalysed by protoporphyrinogen/coproporphyrinogen III oxidase: METESE_09960.
(10) Protoporphyrin <=> Heme. Protoporphyrin + Fe2+ <=> Heme + 2 H+ (R00310, EC 4.98.1.1). Catalysed by protoporphyrin/coproporphyrin ferrochelatase: hemH (METESE_28110).
